One subsystem of RECON4_modified (SysBioChalmers/EnzymeConstrained_humanModels), a genome-scale metabolic model of an organism or community that the file does not name: 1891 reactions and 21 genes (part 2 of 2).

Boundary reactions, extracellular, both ways: 14,15-EET; 9(10)-EpOME; 12(13)-EpOME; 6-oxo-prostaglandin F1alpha; 5beta-cholestane-3alpha,7alpha,12alpha,24s,25-pentol; 8-Dehydrocholesterol; N-acetyl-L-alanine; N-acetyl-L-asparagine; beta-hydroxy-beta-methylbutyrate; 3-O-methyldopa; 6-trans-LTB4; 15(S)-HETrE; 15-deoxy-PGD2; androsterone sulfate; 5,12,20-TriHETE; 15(S)-HEPE; leukotriene B5; 14,15-DiHETE; cortisone; C12:0-Ethanolamide, Didecanoyl Ethanolamide; Dihomo-Gamma-Linolenoyl Ethanolamide; Docosahexaenoyl Ethanolamide; Docosatetraenoyl Ethanolamide (22:4, Delta 7, 10, 13, 16); Dodecanedioic Acid; (9E)-octadecenoylcarnitine; N-formimino-L-glutamate; malonate; methylmalonate; Heptadecanoyl Thanolamide (C17:0); Hexadecenoyl Ethanolamide, C16:1-Ethanolamide (Delta 9); Hexadecanediocacid; homogentisate; Homocarnosine; Homocitrulline; hexanoyl-CoA; 20-COOH-LTB4; 20-OH-LTB4; Linoleoyl Ethanolamide; linoleic-carnitine; L-pipecolate; 1-Arachidonoyl Glycerol; 1-Linoleoylglycerol; 1-Oleoylglycerol; 1-Palmitoylglycerol; 1-Stearoylglycerol; (R)-mevalonate; inositol-1-phosphate; N-acetyl-L-aspartate; N-(omega)-hydroxyarginine; Oleoyl Ethanolamide; 1-Arachidonoylglycerophosphoinositol; 1-Palmitoylglycerophosphoinositol; 1-Stearoylglycerophosphoinositol; 2-Linoleoylglycerophosphocholine; 2-Oleoylglycerophosphocholine; 2-Palmitoylglycerophosphocholine; 2-Stearoylglycerophosphocholine; 1-Arachidonoyl-Glycero-3-Phosphocholine; 1-Docosahexaenoylglycerophosphocholine; 1-Eicosadienoylglycerophosphocholine (Delta 11,14); 1-Eicosatrienoylglycerophosphocholine (Delta 11, 14, 17); 1-Heptadecanoylglycerophosphocholine; 1-Linoleoylglycerophosphocholine (Delta 9,12); 1-Myristoylglycerophosphocholine; 1-Pentadecanoylglycerophosphocholine, Sn1-Lpc (15:0); 1-Octadeca-Trienoylglycerophosphocholine, Sn1-Lpc (18:3, Delta 9, 12, 15); 1-Octadeca-Trienoylglycerophosphocholine, Sn1-Lpc (18:3, Delta 6, 9, 12); 1-Nonadecanoylglycerophosphocholine, Sn1-Lpc (19:0); 1-Eicosenoylglycerophosphocholine (Delta 11) ,Sn1-Lpc (20:1); 1-Dihomo-Linolenoylglycerophosphocholine (20:3, Delta 8, 11, 14), Lysopc A C20:3; 1-Eicosatetraenoylglycerophosphocholine (Delta 8, 11, 14, 17), Sn1-Lpc (20:4); 1-Eicosapentenoylglycerophosphocholine (Delta 5, 8, 11, 14, 17), Sn1-Lpc (20:5); 1-Docosatetraenoylglycerophosphocholine (Delta 7, 10, 13, 16), Sn1-Lpc (22:4); 1-Docosapentenoylglycerophosphocholine (Delta 7, 10, 13, 16, 19), Sn1-Lpc (22:5)-W3; 1-Docosapentenoylglycerophosphocholine (Delta 4, 7, 10, 13, 16), Sn1-Lpc (22:5)-W6; 1-Docosahexenoylglycerophosphocholine (Delta 4, 7, 10, 13, 16, 19), Sn1-Lpc (22:6); 1-Lignocericylglycerophosphocholine (24:0), Lysopc A C24; Lysopc A C26:1 (Delta 5); Lysopc A C28:0; Lysopc A C28:1 (Delta 5); 1-Oleoylglycerophosphocholine (Delta 9); 1-Palmitoylglycerophosphocholine; 1-Palmitoleoylglycerophosphocholine (Delta 9); 1-Stearoylglycerophosphocholine; L-hydroxylysine; 1-Didecanoylglycerophosphoethanolamine (C12:0 Pe); 1-Tridecanoylglycerophosphoethanolamine (C13:0 Pe); 1-Myristoylglycerophosphoethanolamine (C14:0 Pe); 1-Pentadecanoylglycerophosphoethanolamine (C15:0 Pe); 1-Hexadecenoylglycerophosphoethanolamine (C16:1 Pe, Delta 9); 1-Heptadecanoylglycerophosphoethanolamine (C17:0 Pe); 1-Eicosatrienoylglycerophosphoethanolamine (Delta 11, 14, 17), Lpe (20:3); 1-Docosatetraenoyglycerophosphoethanolamine (22:4, Delta 7, 10, 13, 16); 1-Docosahexenoylglyceroethanolamine (Delta 4, 7, 10, 13, 16, 19), Lpe (22:6); 2-Linoleoylglycerophosphoethanolamine; 1-Arachidonoyl-Sn-Glycero-3-Phosphoethanolamine; 1-Dihomo-Linolenoylglycerophosphoethanolamine (20:3, Delta 8, 11, 14); 1-Linoleoylglycerophosphoethanolamine (Delta 9,12); Pentadecanoyl Thanolamide (C15:0); 1-Oleoylglycerophosphoethanolamine (Delta 9); 1-Palmitoylglycerophosphoethanolamine; 1-Stearoylglycerophosphoethanolamine; Palmitoylethanolamide; saccharopine; Sebacicacid; Sm (D18:0/24:1), Sphingomyelin; Sm (D18:1/14:0), Sphingomyelin; Sm (D18:1/15:0), Sphingomyelin; Sm (D18:1/16:0), Sphingomyelin; Sm (D18:1/16:1), Sphingomyelin; Sm (D18:1/17:0), Sphingomyelin; Sm (D18:1/18:0), Sphingomyelin; Sm (D18:1/18:1), Sphingomyelin; Sm (D18:1/20:0), Sphingomyelin; Sm (D18:1/20:1), Sphingomyelin; Sm (D18:1/21:0), Sphingomyelin; Sm (D18:1/22:0), Sphingomyelin; Sm (D18:1/22:1), Sphingomyelin; Sm (D18:1/23:0), Sphingomyelin; Sm (D18:0/24:0), Sphingomyelin; Sm (D18:0/25:0), Sphingomyelin; Stearoyl Ethanolamide; Suberic Acid; Cia-5,8, Tetradecadienoic Acid; C14:0-Ethanolamide, Tetradecanoyl Ethanolamide; threonate; N6,N6,N6-trimethyl-L-lysine; Tridecanoyl Thanolamide (C13:0); tetradecenoylcarnitine(5); Thromboxane B2; urocanate; 10-HETE; 1-Vaccenoyl-Cholesterol, Cholesterol-Ester (18:1, Delta 11); 1-Linoleoyl-Cholesterol, Cholesterol-Ester (18:2, Delta 9, 12); 1-Gamma-Linolenoyl-Cholesterol, Cholesterol-Ester (18:3, Delta 6, 9, 12); Cholesteryl Arachidonate, Cholesterol-Ester (20:4, Delta 5,8,11,14); 1-Timnodnoyl-Cholesterol, Cholesterol-Ester (20:5, Delta 5,8,11,14,17); Cholesteryl Docosahexanoate, Cholesterol-Ester (22:6, Delta 4,7,10,13,16,19); Acetyl Isoleucine (Chemspider Id: 9964364); N-Acetylleucine; Acetylhomoserine; Phenylacetylglycine; estriol; 3-(3-Hydroxy-Phenyl)Propionate; 3-methoxytyramine; 5-aminolevulinate; D-Arabitol; N-acetyl-L-glutamate; allantoin; cis-gondoic acid.

Boundary reactions, extracellular, both ways: (8Z,11Z,14Z)-Eicosatrienoic Acid; lauric acid; glycerate; Glycerol 2-Phosphate; glycolate; L-cysteate; OAA; phenylacetate; Phenyllactate; 3-phosphoserine; (9E)-tetradecenoic acid; 3-Hydroxycinnamic Acid; 3-Hydroxyphenylpropionic Acid (3-Hppa); hippurate; Phenylacetylglycine; benzoate; P-Cresol; P-Cresol Sulfate; Indoxyl Sulfate; normetanephrine; L-metanephrine; 16alpha-hydroxyestrone; retinal; Maltotetraose; 1-methylnicotinamide; L-Prolinylglycine; dihydrobiopterin; tetrahydrobiopterin; ADP-ribose; Alanyl-Arginyl-Cysteine; Alanyl-Arginyl-Glycine; Alanyl-Asparaginyl-Leucine; Alanyl-Glycyl-Lysine; Alanyl-Histidyl-Alanine; Alanyl-Lysine-Threonine; Arginyl-Alanyl-Alanine; Arginyl-Alanine-Phenylalanine; Arginyl-Alanyl-Threonine; Arginyl-Arginine; Arginyl-Arginyl-Lysine; Arginyl-Arginyl-Metheonine; Arginyl-Cystinyl-Glycine; Arginyl-Cystinyl-Serine; Arginyl-Glutamyl-Glutamate; Arginyl-Glutamyl-Proline; Arginyl-Glycyl-Glycine; Arginyl-Histidyl-Threonine; Arginyl-Leucyl-Phenylalanine; Arginyl-Lysyl-Aspartate; Arginyl-Phenylalanine-Arginine; Arginyl-Prolyl-Methionine; Arginyl-Prolyl-Threonine; Arginyl-Seryl-Serine; Argtyrval; Arginyl-Valyl-Cysteine; Arginyl-Valyl-Tryptophan; Asparaginyl-Asparaginyl-Arginine; Asparaginyl-Cysteinyl-Cysteine; Asparaginyl-Methionyl-Proline; Asparaginyl-Phenylalanyl-Aspartate; Asparaginyl-Phenylalanyl-Cysteine; Asparaginyl-Tyrosyl-Glycine; Asparaginyl-Tyrosyl-Phenylalanine; Asparaginyl-Tyrosyl-Threonine; Asparaginyl-Alanyl-Arginine; Aspartyl-Asparaginyl-Glutamate; Aspartyl-Glutamate; Aspartyl-Glutamyl-Proline; Aspartyl-Glutamyl-Tryptophan; Aspartyl-Histidyl-Cysteine; Aspartyl-Histidyl-Proline; Aspartyl-Lysyl-Glutamate; Aspartyl-Lysyl-Histidine; Aspartyl-Methionyl-Aspartate; Aspartyl-Prolyl-Lysine; Aspartyl-Valyl-Asparagine; Cystyl-Asparaginyl-Methionine; Cystyl-Aspartyl-Phenylalanine; Cystyl-Cysteine; Cystyl-Glutaminyl-Methionine; Cystyl-Glutamyl-Histidine; Cystyl-Glutamyl-Tryptophan; Cystyl-Leucyl-Threonine; Cystyl-Seryl-Methionine; Cystyl-Tyrosyl-Asparagine; Glutaminyl-Asparaginyl-Glutamine; Glutaminyl-Histidyl-Histidine; Glutaminyl-Histidyl-Lysine; Glutaminyl-Lysyl-Lysine; Glutaminyl-Lysyl-Tryptophan; Glutaminyl-Prolyl-Glutamate; Glutaminyl-Tryptophanyl-Glutamate; Glutaminyl-Tyrosyl-Leucine; Glutaminyl-Arginyl-Leucine; Glutaminyl-Asparaginyl-Leucine; Glutamyl-Glutamate; Glutamyl-Isoleucyl-Lysine; Glutamyl-Leucine; Glutamyl-Methionine; Glutamyl-Methioninyl-Histidine; Glutamyl-Threonine; Glutamyl-Threonyl-Lysine; Glutamyl-Tryptophanyl-Alanine; Glycyl-Histidyl-Asparagine; Glycyl-Histidyl-Lysine; Glycyl-Lysyl-Cysteine; Glycyl-Lysyl-Phenylalanine; Glycyl-Tyrosyl-Lysine; Glycyl-Valyl-Histidine; Histidyl-Arginyl-Cysteine; Histidyl-Arginyl-Serine; Histidyl-Aspartate; Histidyl-Cystyl-Cysteine; Histidyl-Glutaminyl-Alanine; Histidyl-Glutamate; Histidyl-Glutamyl-Glutamine; Histidyl-Lysyl-Lysine; Histidyl-Histidyl-Lysine; Histidyl-Lysyl-Alanine; Histidyl-Lysyl-Glutamate; Histidyl-Lysyl-Isoleucine; Histidyl-Lysyl-Threonine; Histidyl-Lysyl-Valine; Histidyl-Methionine; Histidyl-Methionyl-Glutamine; Histidyl-Phenylalanyl-Arginine; Histidyl-Prolyl-Lysine; Histidyl-Tryptophanyl-Histidine; Isoleucyl-Arginyl-Isoleucine; Isoleucyl-Asparaginyl-Histidine; Isolecyl-Aspartate; Isolecyl-Glutaminyl-Glutamate; Isolecyl-Glycyl-Arginine; Isolecyl-Prolyl-Lysine; Isolecyl-Seryl-Arginine; Isolecyl-Tryptophanyl-Tyrosine; Leucyl-Alanyl-Arginine; Leucyl-Asparaginyl-Aspartate; Leucyl-Aspartyl-Lysine; Leucyl-Leucyl-Tryptophan; Leucyl-Proline; Leucyl-Prolyl-Arginine; Leucyl-Seryl-Tryptophan; Leucyl-Tryptophan; Leucyl-Tryptophanyl-Arginine; Leucyl-Tyrosyl-Tyrosine; Leucyl-Valine; Lysyl-Arginyl-Leucine; Lysyl-Cysteinyl-Histidine; Lysyl-Glutaminyl-Phenylalanine.

Boundary reactions, extracellular, both ways: Lysyl-Glutamyl-Glutamate; Lysyl-Lysyl-Lysine; Lysyl-Phenylalanyl-Isoleucine; Lysyl-Tryptophanyl-Arginine; Lysyl-Tyrosyl-Isoleucine; Lysyl-Valyl-Phenylalanine; Lysyl-Valyl-Tryptophan; Methionyl-Arginyl-Leucine; Methionyl-Asparaginyl-Tyrosine; Methionyl-Glutaminyl-Tyrosine; Methionyl-Glycyl-Arginine; Methionyl-Histidyl-Lysine; Methionyl-Methionyl-Isoleucine; Methionyl-Phenylalanyl-Arginine; Methionyl-Tryptophanyl-Phenylalanine; Phenylalanyl-Asparaginyl-Methionine; Phenylalanyl-Aspartate; Phenylalanyl-Glutaminyl-Phenylalanine; Phenylalanyl-Leucine; Phenylalanyl-Leucyl-Aspartate; Phenylalanyl-Leucyl-Histidine; Phenylalanyl-Lysyl-Alanine; Phenylalanyl-Lysyl-Proline; Phenylalanyl-Phenylalanine; Phenylalanyl-Phenylalaninyl-Asparagine; Phenylalanyl-Phenylalaninyl-Threonine; Phenylalanyl-Prolyl-Arginine; Phenylalanyl-Seryl-Tryptophan; Phenylalanyl-Threonyl-Lysine; Phenylalanyl-Tryptophanyl-Leucine; Phenylalanyl-Tyrosine; Phenylalanyl-Tyrosinyl-Glutamine; Phenylalanyl-Tyrosinyl-Lysine; Prolyl-Arginyl-Aspartate; Prolyl-Arginyl-Cysteine; Prolyl-Asparaginyl-Cysteine; Prolyl-Cysteine; Prolyl-Glutaminyl-Proline; Prolyl-Glutamatsyl-Lysine; Prolyl-Histidine; Prolyl-Histidyl-Tyrosine; Prolyl-Leucyl-Arginine; Prolyl-Lysyl-Proline; Prolyl-Phenylalanine; Prolyl-Prolyl-Arginine; Prolyl-Prolyl-Proline; Prolyl-Tryptophanyl-Lysine; Prolyl-Tryptophanyl-Threonine; Prolyl-Valyl-Glutamine; Seryl-Arginyl-Alanine; Seryl-Arginyl-Tryptophan; Seryl-Cysteinyl-Arginine; Seryl-Glycyl-Glutamate; Seryl-Lysyl-Histidine; Seryl-Phenylalanyl-Lysine; Seryl-Tryptophanyl-Histidine; Threonyl-Arginyl-Tyrosine; Threonyl-Asparaginyl-Tyrosine; Threonyl-Glutaminyl-Glutamate; Threonyl-Glutaminyl-Tyrosine; Threonyl-Histidinyl-Histidine; Threonyl-Isoleucyl-Arginine; Threonyl-Methionyl-Arginine; Threonyl-Phenylalanyl-Arginine; Threonyl-Seryl-Arginine; Threonyl-Threonyl-Arginine; Threonyl-Tyrosyl-Methionine; Tryptophanyl-Alanyl-Proline; Tryptophanyl-Arginyl-Alanine; Tryptophanyl-Aspartyl-Aspartate; Tryptophanyl-Glutaminyl-Glutamine; Tryptophanyl-Glutamyl-Glycine; Tryptophanyl-Glutamyl-Leucine; Tryptophanyl-Glutamyl-Proline; Tryptophanyl-Glutamyl-Tyrosine; Tryptophanyl-Glycyl-Leucine; Tryptophanyl-Glycyl-Phenylalanine; Tryptophanyl-Glycyl-Valine; Tryptophanyl-Histidyl-Methionine; Tryptophanyl-Isoleucyl-Lysine; Tryptophanyl-Isoleucyl-Tryptophan; Tryptophanyl-Leucyl-Valine; Tryptophanyl-Lysine; Tryptophanyl-Methionyl-Arginine; Tryptophanyl-Methionyl-Valine; Tryptophanyl-Phenylalanine; Tryptophanyl-Prolyl-Glycine; Tryptophanyl-Prolyl-Leucine; Tryptophanyl-Prolyl-Valine; Tryptophanyl-Seryl-Tyrosine; Tryptophanyl-Threonyl-Glutamate; Tryptophanyl-Threonyl-Isoleucine; Tryptophanyl-Threonyl-Tyrosine; Tryptophanyl-Tyrosyl-Glutamine; Tryptophanyl-Tyrosyl-Tyrosine; Tryptophanyl-Valyl-Aspartate; Tyrosyl-Alanine; Tyrosyl-Alaninyl-Phenylalanine; Tyrosyl-Arginyl-Glutamate; Tyrosyl-Arginyl-Serine; Tyrosyl-Aspartyl-Arginine; Tyrosyl-Cysteinyl-Glycine; Tyrosyl-Cysteinyl-Threonine; Tyrosyl-Glutamate; Tyrosyl-Leucyl-Arginine; Tyrosyl-Phenylalanyl-Tyrosine; Tyrosyl-Threonine; Tyrosyl-Tryptophanyl-Phenylalanine; Tyrosyl-Tyrosine; Tyrosyl-Valyl-Methionine; Valyl-Arginyl-Glycine; Valyl-Histidyl-Asparagine; Valyl-Leucyl-Phenylalanine; Valyl-Lysyl-Tyrosine; Valyl-Phenylalanyl-Arginine; Valyl-Prolyl-Tryptophan; Valyl-Seryl-Arginine; Valyl-Tryptophanyl-Phenylalanine; Valyl-Tryptophanyl-Valine; Valyl-Valine; Tryptophanyl-Glycyl-Aspartate; homovanillate; SM pool; Hexanoate (N-C6:0); L-Homocystine; core 4; core 5; core 7; core 8; disialyl-T antigen; F1alpha; D-Galactosamine; glcnac-alpha-1,4-core 1; glcnac-alpha-1,4-core 2; Menaquinone-10; Menaquinone-11; Menaquinone-7; Menaquinone-9; de-Fuc form of PA6 (wo peptide linkage); sialyl-Tn antigen; lipoamide; N-acetylgalactosamine; N-acetylneuraminate; creatine-phosphate; cis-aconitate; azelaic acid; phosphatidate-LD-TAG pool; O-methylhippurate; glycogenin G4G4; 3alpha,7alpha-dihydroxy-5beta-cholestanate.

Boundary reactions, extracellular, both ways: 3alpha,7alpha,12alpha-trihydroxy-5beta-cholestanate; 5beta-cholestane-3alpha,7alpha,26-triol; 7alpha-hydroxycholest-4-en-3-one; 7alpha,12alpha-dihydroxycholest-4-en-3-one; 7-Ketolithocholate; 2-oxobutyrate; Glutarate; D-gluconic acid; acetoacetate; adenosine; AKG; asparagine; aspartate; butyrate; Ca2+; cys-gly; chloride; CO2; cytidine; deoxyadenosine; deoxycytidine; deoxyguanosine; deoxyinosine; deoxyuridine; Fe2+; Fe3+; fumarate; galactose; glutamate; betaine; Glycylleucine; Glycyl-Phenylalanine; Glycylproline; H+; H2O; isoleucine; inosine; K+; L-lactate; leucine; lysine; malate; methionine; Na+; nitrite; O2; ornithine; Pi; PPi; proline; riboflavin; serine; sulfate; succinate; thymidine; urea; uridine; valine; pantothenate; glycine; cysteine; alanine; histidine; threonine; glutamine; phenylalanine; tyrosine; arginine; formate; nicotinate; indoleacetate; NH4+; acetate; N-acetylglucosamine; citrate; cytosine; deoxyribose; ethanolamine; folate; fructose; galactitol; D-glucarate; glucuronate; glycerol; hypoxanthine; maltose; Maltohexaose; maltotriose; mannose; putrescine; ribose; spermidine; thiamin; tryptophan; uracil; xanthine; D-xylose; pyridoxine; pyridoxal; pyridoxamine; 4-hydroxybenzoate; 3,4-dihydroxyphenylacetate; propanoate; L-arabinose; glucosamine; pyruvate; trehalose; biotin; lactose; adenine; ethanol; acetaldehyde; sucrose; heme; Menaquinone-8; guanine; 4-aminobutyrate; Indole; taurine; Methanethiol; phenylpyruvate; tyramine; 2-hydroxyphenylacetate; lanosterol; vanillylmandelate; glyoxalate; 2-methylbutyrylglycine; 3-methylcrotonoylglycine; isovalerylglycine; N-Acetyl-Tyrosine; Succinylacetone; Vanil-Lactate; N-Acetylvanilalanine; 2-Hydroxy-3-Methyl-Valerate; 2-Hydroxy-Isovalerate; 2-Methyl-3-Hydroxy-Butyrate; 2-Methyl-3-Hydroxy-Valerate; 3-Hydroxy-3-Methyl-Glutarate; 3-Methyl-Glutaconate; 3-Methyl-Glutarate; Propionyl-Glycine; Mevalonate-Lactone; Tiglyl Glycine; 3-Hydroxy-Glutarate; Glutaconate; 3-Hydroxyisovaleric Acid; 3-Hydroxy-Adipate; 3-Hydroxy-Sebacic Acid; 3-Hydoxy-Suberic Acid; 5-Hydroxyhexanoic Acid.

Boundary reactions, extracellular, both ways: 7-Hydroxy-Octanoate; Ethylmalonic Acid; Hexanoyl-Glycine; Methyl-Succinate; Suberyl-Glycine; 4-Hydroxy-Butyrate; 2-Hydroxy-Isocaproate; 2-Hydroxy-Glutarate; 7Z,10Z-Hexadecadienoic Acid; (Z,Z,Z)-7,10,13-Hexadecatrienoic Acid; Trans-Delta-2-Heptadecanoic Acid; Trans,Cis,Cis-2,11,14-Eicosatrienoic Acid; 5,8,11,14,17-Eicosapentenoic Acid; isobutyrylglycine; N-acetyl-L-cysteine; agmatine; 4-coumarate; succinate semialdehyde; 15(R)-HEPE; ecgonine-methyl ester; 12-hydroxy-arachidonate; 18-hydroxy-arachidonate; squalene; D-ornithine; 5-guanidino-2-oxopentanoate; 4-androstene-3,17-dione; dehydroepiandrosterone; 16alpha-hydroxydehydroepiandrosterone; etiocholanolone; 5alpha-androstane-3,17-dione; 5alpha-androstane-3alpha,17beta-diol; estrone; 2-hydroxyestrone; 2-hydroxyestradiol-17beta; 2-methoxyestrone; 2-methoxyestradiol-17beta; 21-hydroxyallopregnanolone; 11-deoxycortisol; 11-deoxycorticosterone; pregnenolone; allopregnanolone; 17alpha-hydroxyprogesterone; 17alpha-hydroxypregnenolone; 5alpha-pregnane-3,20-dione; cholesterol-ester-palm; pregnenolone sulfate; 17alpha-hydroxypregnenolone sulfate; 24-hydroxycholesterol; 26-hydroxycholesterol; 25-hydroxycholesterol; desmosterol; cholesterol-sulfate; 3-iodo-L-tyrosine; 3,5-diiodo-L-tyrosine; 13-cis-retinoate; 9-cis-retinoate; 2,5-dihydroxybenzoate; 3,4-dihydroxymandelate; formyl-N-acetyl-5-methoxykynurenamine; peroxynitrite; (18R)-HEPE; 5(S)-HEPE; 5,15-DiHETE; 15-deoxy-prostaglandin J2; 11-dehydro-thromboxane B2; 4-hydroxy-2-nonenal; homocysteine-thiolactone; gamma-glutamyl-cysteine; N8-acetylspermidine; 5-methoxytryptophol; melatonin; 6-hydroxymelatonin; tryptamine; picolinic acid; N-methylsalsolinol; salsolinol; coproporphyrin I; uroporphyrin I; coproporphyrin III; N-methylhistamine; porphobilinogen; 1,3-diaminopropane; methylamine; propane-1,2-diol; S-adenosylmethioninamine; L-xylulose; D-xylulose; malonic-dialdehyde; sphingosine; hexadecenoylcarnitine(9); imidazole-4-acetate; 5-hydroxytryptophol; 5,10-methylene-THF; protoporphyrin; aminoacetone; quinonoid dihydrobiopterin; sphinganine; selenomethionine; N1-acetylspermidine; calcitriol; pristanic acid; 12,13-hydroxyoctadec-9(z)-enoate; 9,10-hydroxyoctadec-12(Z)-enoate; fructose-1,6-bisphosphate; cocaine; 5-amino-2-oxopentanoic acid; D-arginine; Very Low Density Lipoprotein; Intermediate Density Lipoprotein; Low Density Lipoprotein; High Density Lipoprotein; apoB100; apoC1; apoC2; apoC3; apoE; Dopamine 4-O-Sulphate; Dopamine-4-O-Glucuronide; Dopamine-3-O-Glucuronide; 4-S-Glutathionyl-5,6-Dihydroxyindoline; 5-S-Cysteinyldopamine; 5-S-glutathionyl-dopamine; 6,7-dihydroxy-1,2,3,4-tetrahydroisoquinoline; 1,2-dehydrosalsolinol; GD3; glucosylceramide pool; GM3; CMP-N-acetylneuraminate; GD2; GD1a; 3,4-Dihydroxyphenylethanol; trichloroethene; bromobenzene; 7,12-dimethylbenz[a]anthracene; 4-(n-nitrosomethylamino)-1-(3-pyridyl)-1-butanone; 1-nitronaphthalene; 1,1-dichloroethylene; 1,2-dibromoethane; TAG-extraction; chylomicron; VLDL; HDL; LDL; chylomicron remnant; VLDL remnant; HDL remnant; LDL remnant; phospholipids extracellular pool; LPL; gamma-tocotrienol.

Boundary reactions, extracellular, both ways: hemoglobin; apoC-lys; 5-deoxyadenosine; eumelanin; mem2emgacpail; glucose; D-glucitol; 12-Dehydrocholic acid; 12-Oxodeoxycholic acid; 12oxo-3alpha,7alpha-Dihydroxy-5beta-cholan-24-oic acid; 3-Dehydrochenodeoxychollyc acid; 7oxo-3alpha-hydroxy-5beta-cholan-24-oic acid; 3-Dehydrocholic acid; 3oxo-7alpha,12alpha-Dihydroxy-5beta-cholan-24-oic acid; 3-dehydro-Deoxycholate; 3-dehydro-Lithocholate; 7-Dehydrochenodeoxycholic acid; 7oxo-3alpha-hydroxy-5beta-cholan-24-oic acid; 7-Dehydrocholic acid; 7-Oxodeoxycholic acid; 7oxo-3alpha,12alpha-Dihydroxy-5beta-cholan-24-oic acid; Cholic acid-24glucuronide, CA-24G; Cholic acid 3-sulfate; Chenodeoxycholic acid-24glucuronide, CDCA-24G; Chenodeoxycholic acid-3glucuronide, CDCA-3G; Coprostanol; Deoxycholic acid-24glucuronide, CDA-24G; Deoxycholic acid-3glucuronide, CDA-3G; Deoxycholic acid 3-sulfate; Glycocholic acid 3-sulfate; Glycochenodeoxycholic acid 3-sulfate; Glycodeoxycholic acid 3-sulfate; Glycoursodeoxycholic acid 3-sulfate; Hyocholic acid-24glucuronide, HCA-24G; Hyocholic acid-6glucuronide, HCA-6G; Hyodeoxycholic acid-24glucuronide, HDCA-24G; Hyodeoxycholic acid-6glucuronide, HDCA-6G; Hyocholic acid; gamma-Muricholate; Isochenodeoxycholic acid; 3beta,7alpha-Dihydroxy-5beta-cholanic acid; Isochenodeoxycholic acid; 3beta,7alpha,12alpha-Trihydroxy-5beta-cholanic acid; Lithocholic acid-24glucuronide, CDCA-24G; Lithocholic acid-3glucuronide, CDCA-3G; Lithocholic acid 3-sulfate; Taurocholic acid 3-sulfate; Taurochenodeoxycholic acid 3-sulfate; Taurodeoxycholic acid 3-sulfate; Taurohyocholic acid; N-(3alpha,6alpha,7alpha-Trihydroxy-5beta-cholan-24-oyl)taurine; Tauroursodeoxycholic acid 3-sulfate; Ursocholic acid; 3alpha,7beta,12alpha-Trihydroxy-5beta-cholan-24-oic acid; 3alpha,7beta,12alpha-Trihydroxy-5beta-cholanic acid; 7beta-Hydroxyisocholic acid; 7-Epicholic acid; Ursodeoxycholic acid 3-sulfate; 12-HT or M-VI, 12-hydroxy tacrolimus; 13,31-O-Didesmethyl-tacrolimus; 13-O-desmethyl tacrolimus, 13-DMT or M-I; 1,4-Dihydroxy-midazolam; 13,15-O-didesmethyl tacrolimus; 15, 31-O-Didesmethyl-tacrolimus; 15-DMT or M-III, 15-O-desmethyl tacrolimus; 1-hydroxy S-ibuprofen; 1-hydroxy S-ibuprofen-glucuronide; 1'-OH-midazolam-glucuronide; 1'-OH-midazolam; 2-hydroxy-atorvastatin-acid / ortho-hydroxy-atorvastatin acid; 2-hydroxy-atorvastatin-acyl-glucuronide; 2-hydroxy-atorvastatin-lactone / ortho-hydroxy-atorvastatin lactone; 2-hydroxy-atorvastatin-lactone-glucuronide; 2-hydroxy-R-ibuprofen; 2-hydroxy-S-ibuprofen; 2-hydroxy S-ibuprofen-glucuronide; 31-DMT or M-II, 31-O-desmethyl tacrolimus; 3'-alpha,5'beta-dihydroxy-pravastatin / 3'-alpha5'beta6'beta-trihydroxy pravastatin; 3',5'-dihydrodiol-simvastatin-lactone form; 3-hydroxy R-ibuprofen; 3-hydroxy S-ibuprofen; 3-hydroxy S-ibuprofen-glucuronide; 3''-hydroxy-lovastatin acid form; 3'-S-hydroxy-pravastatin; 3'-S-hydroxy-pravastatin-tetranor; 3'-hydroxy-simvastatin-acid form; 3-alpha-iso-pravastatin; 3-hydroxy-acetaminophen; 4-beta-OH-gliclazide; 4-hydroxy-atorvastatin-acid / para-hydroxy-atorvastatin acid; 4-hydroxy-atorvastatin-lactone / para-hydroxy-atorvastatin lactone; 4-OH-midazolam-glucuronide; 4-OH-midazolam; 3-keto-5,6,-dihydroxy-pravastatin; 5,6-epoxy-3-alpha-iso-pravastatin; 5-hydroxy-fluvastatin; 5-hydroxy-fluvastatin-glucuronide; 6-alpha-OH-gliclazide; 6-beta-OH-gliclazide; 6-beta-OH-gliclazide-glucuronide; 6'-beta-carboxy-simvastatin-acid form; 6-epipravastatin; 6'-beta-hydroxy-lovastatin lactone form; 6'-beta-hydroxy-methyl-simvastatin-acid form; 6'-beta-hydroxy simvastatin acid; 6'-exomethylene-lovastatin-acid form; 6'-exomethylene-lovastatin lactone form; 6-hydroxy-fluvastatin; 6-hydroxy-fluvastatin-glucuronide; 7-alpha-OH-gliclazide; 7-beta-OH-gliclazide; 7-beta-OH-gliclazide-glucuronide; 7-hydroxy-3-alpha-iso-pravastatin; acetaminophen/paracetamol; Acetaminophen glucuronide; acetaminophen-glutathione-conjugate; allopurinol; AM19 (cyclosporine); AM1A4N (cyclosporine); AM1Ac (cyclosporine); AM1A (cyclosporine); AM1AL (cyclosporine); AM1c4N9 (cyclosporine); AM1c9 (cyclosporine); AM1c (cyclosporine); AM1c-glucuronide (cyclosporine); AM1 (cyclosporine); AM4N9 (cyclosporine); AM4N (cyclosporine); AM9 (cyclosporine); atorvastatin-acid; atorvastatin-lactone; R-carboxy ibuprofen; S-carboxy ibuprofen; S-carboxy ibuprofen glucuronide; carboxy-gliclazide; cerivastatin; cerivastatin-M1; cerivastatin-M23; cerivastatin-M24; cyclosporine; cyclosporine-sulphate; cysteine-conjugate-acetaminophen; deoxy-fluvastatin-dinor; N-desisopropyl-fluvastatin; dehydro-gliclazide; desacyl dehydro-pravastatin; 31-O-Desmethyl,19-Hydroxy,37, 39-Epoxy-tacrolimus; fluvastatin; des-isopropyl-dihydro-fluvastatin-tetranor; des-isopropyl-dihydro-fluvastatin-tetranor-glucuronide; glucuronide-conjugate of 3-methoxy-acetaminophen; Gliclazide; glucuronide-thiomethyl-acetaminophen conjugate; ibuprofen-R; ibuprofen-S; ibuprofen acyl glucuronide; 3'-hydroxy-iso-delta-4',5'-hydroxy acid form of lovastatin; Losartan-E3174/ losartan-M6; Losartan; Losartan-N1-glucuronide; Losartan-M1; Losartan-M2; Losartan-M4 (glucuronide derivative); Losartan-M5.

Boundary reactions, extracellular, both ways: Losartan-N2-glucuronide / Losartan-M7; lovastatin lactone form; Midazolam; Midazolam-glucuronide; acetaminophen-mercapturate-conjugate/N-acetyl-cysteine-acetaminophen; Methyl-hydroxy-gliclazide; N-desmethyl-rosuvastatin; Nifedipine; acid metabolite of nifedipine; lactone form of nifedipine; Nitropyridine metabolite of nifedipine; hydroxy metabolite of nifedipine; oxypurinol; oxypurinol-1-riboside; oxypurinol-7-riboside; des-isoproylpropionic-acid-fluvastatin; pitavastatin; pitavastatin-lactone; pitavastatin-M3; pravastatin; pravastatin glucuronide; rosuvastatin; rosuvastatin-5S-lactone; sulphate-conjugate-3-methoxy-acetaminophen; simvastatin lactone form; simvastatin dihydroxy acid form; sulphate-conjugate of thiomethyl-acetaminophen; sulphate-conjugate-acetaminophen; Tacrolimus; taurine conjugate of S-ibuprofen; threo-isomer of fluvastain; trans-lactone-fluvastatin; Torasemide; Torasemide-M1; Torasemide-M3; Torasemide-M5; triol metabolite of pravastatin; thiomethyl-sulphoxide-acetaminophen-glucuronide; thiomethyl-sulphoxide-acetaminophen-sulphate; hexanoic acid; 1-alpha,25-dihydroxyvitamin D2; 2-arachidonoylglycerol; TAG-chylomicron pool; 1,2-diacylglycerol-chylomicron pool; fatty acid-chylomicron pool; 1-acylglycerol-chylomicron pool; 1,2-diacylglycerol-VLDL pool; fatty acid-VLDL pool; 1-acylglycerol-VLDL pool; fatty acid-uptake pool; (10Z)-heptadecenoic acid; (11Z,14Z)-eicosadienoic acid; (11Z,14Z,17Z)-eicosatrienoic acid; (13Z)-eicosenoic acid; (13Z)-octadecenoic acid; (13Z,16Z)-docosadienoic acid; (7Z)-octadecenoic acid; (7Z)-tetradecenoic acid; 10,13,16,19-docosatetraenoic acid; 10,13,16-docosatriynoic acid; 12,15,18,21-tetracosatetraenoic acid; 13,16,19-docosatrienoic acid; 7-palmitoleic acid; 8,11-eicosadienoic acid; 9-eicosenoic acid; 9-heptadecylenic acid; cis-cetoleic acid; henicosanoic acid; mead acid; nonadecylic acid; physeteric acid; tricosanoic acid; tridecylic acid; ximenic acid; NEFA blood pool in; NEFA blood pool out; nonanoic acid; SMCFA-blood-pool; heptylic acid; undecylic acid; valeric acid; activation-ppara; bile-PC pool; 5-L-gamma-glutamyl; carbonate; benzo[a]pyrene; G00032; G00022; dITP; hydroxy-nifedipine; maltoheptaose; maltohexaose; maltopentaose; maltotetraose; itaconate; ADP-mannose; D-ribulose; glucose-1,6-bisphosphate; hyodeoxycholate; glycodeoxycholate; retinyl palmitate; Li+; guanidine; metformin; quinidine; Mg2+; Cu2+; cimetidine; gpi; G00079; V3(NeuAc)2-Gb5Cer; n5m2masn; 4-hydroxyretinoic acid; 3-deoxy-D-glycero-D-galacto-2-nonulosonic acid; m3gacpail; dolichol.

Boundary reactions, endoplasmic reticulum, both ways: glycophosphatidylinositol-(GPI)-anchored-protein-precursor; L-serine.

Boundary reactions, extracellular, leaves the system: S-Sulfo-L-Cysteine; ubiquinol; Chylomicron Lipoprotein.

Boundary reactions, cytosol, both ways: 5(S)-HPETE; Band Membrane Protein (Universal, Erythrocyte --> 2.1,3,4.1); fatty acid-retinol pool; 25-hydroxyvitamin D2; Fatty Acid 9-Cis-Retinol; Chenodeoxycholate; lithocholate; taurolithocholate; glycolithocholate; ursodeoxycholate; tauroursodeoxycholate; glycoursodeoxycholate; sulfoglycolithocholate; sulfotaurolithocholate; sulfochenodeoxycholate; Tyr-194 Of Apo-Glycogenin Protein (Primer For Glycogen Synthesis); alpha-tocopherol; biotin; (4Z,7Z,10Z,13Z,16Z,19Z)-docosahexaenoyl-CoA; choline; cholate; CoA; DHA; glycochenodeoxycholate; 13-Docosenoyl Coenzyme A; FAD; Fe3+; glycocholate; Beta Glucan-Glycocholate Complex; glycogenin G4G7; palmitate; linoleate; linoleoyl-CoA; linolenoyl-CoA; gamma-linolenoyl-CoA; NAD+; NADP+; oleoyl-CoA; phylloquinone; palmitoyl-CoA; pyridoxamine; pyridoxal; pyridoxine; Fatty Acid Retinol; retinol; stearoyl-CoA; TAG-VLDL pool; taurocholate; taurochenodeoxycholate; taurodeoxycholate; THF; thiamin-PP; thiamin-PPP; EPA; (5Z,8Z,11Z,14Z,17Z)-eicosapentaenoyl-CoA; vitamin D3; 3alpha,7alpha-dihydroxy-5beta-cholestanate; 3alpha,7alpha,12alpha-trihydroxy-5beta-cholestanate; 5beta-cholestane-3alpha,7alpha,26-triol; 7alpha-hydroxycholest-4-en-3-one; 7alpha,12alpha-dihydroxycholest-4-en-3-one; 7-Ketolithocholate; 3alpha,12alpha-dihydroxy-5beta-cholanate; 5beta-cholestane-3alpha,7alpha,12alpha,24s,25-pentol; 3,4-dihydroxyphenylacetaldehyde; histidine; isoleucine; leucine; lysine; methionine; phenylalanine; threonine; tryptophan; valine; alanine; arginine; asparagine; aspartate; cysteine; glutamine; glutamate; proline; serine; tyrosine; glycine.

Boundary reactions, peroxisome, leaves the system: Na+; 15(S)-HPETE.

Boundary reactions, lysosome, both ways: 4-aminobutyrate.

Subsystem: Exchange/demand reaction